One subsystem of Lachnospiraceae oral taxon 107 str F0167 (ModelSEED/AGORA2_models), a genome-scale metabolic model of an organism or community that the file does not name: 9 reactions and 9 genes.
The model file names no subsystems; reactions are grouped by the subsystem or pathway that their identifiers have in BiGG, VMH, KEGG or MetaCyc, so a group may be only a fragment of its pathway.

1. Meso-diaminopimelate D-dehydrogenase, EC 1.4.1.16
   meso-2,6-Diaminoheptanedioate + H2O + NADP+ <=> H+ + L-2-Amino-6-oxopimelate + NADPH + Ammonium  (cytoplasm)
   Genes: HMPREF0491_RS02180

2. dihydrofolate reductase, EC 1.5.1.3
   7,8-Dihydrofolate + NADP+ <=> Folate + NADPH  (cytoplasm)
   Genes: HMPREF0491_RS13435 or HMPREF0491_RS03530

3. Formiminotetrahydrofolate Cyclodeaminase (Ec 4.3.1.4), EC 3.2.1.18
   5-Formiminotetrahydrofolate + 2 H+ <=> 5,10-Methenyltetrahydrofolate + Ammonium  (cytoplasm)
   Genes: HMPREF0491_RS01270

4. Methenyltetrahydrofolate Cyclohydrolase, EC 3.5.4.9
   H2O + 5,10-Methenyltetrahydrofolate <=> 10-Formyltetrahydrofolate + H+  (cytoplasm)
   Genes: HMPREF0491_RS13065 or (HMPREF0491_RS01275 and HMPREF0491_RS01275)

5. Folylpolyglutamate Synthetase (10Fthf), EC 6.3.2.17
   10-Formyltetrahydrofolate + ATP + 4 L-glutamate => 10-formyltetrahydrofolate-[Glu](5) + ADP + 3 H2O + H+ + phosphate  (cytoplasm)
   Genes: HMPREF0491_RS03460 and HMPREF0491_RS03460

6. Methylenetetrahydrofolate Dehydrogenase (NADP), EC 1.5.1.5
   5,10-Methylenetetrahydrofolate + NADP+ <=> 5,10-Methenyltetrahydrofolate + NADPH  (cytoplasm)
   Genes: HMPREF0491_RS01275 and HMPREF0491_RS01275

7. TetrahydrofolateL-glutamate gamma-ligase (ADP-forming), EC 6.3.2.17
   ATP + L-glutamate + 5,6,7,8-Tetrahydrofolate => ADP + H+ + phosphate + Tetrahydrofolyl-[Glu](2)  (cytoplasm)
   Genes: HMPREF0491_RS03460 and HMPREF0491_RS03460

8. 5-Formethyltetrahydrofolate Cyclo-Ligase, EC 6.3.3.2
   5-formyltetrahydrofolate(2-) + ATP => ADP + 5,10-Methenyltetrahydrofolate + phosphate  (cytoplasm)
   Genes: HMPREF0491_RS00805 or HMPREF0491_RS00800

9. Formate-Tetrahydrofolate Ligase, EC 6.3.2.17
   ATP + Formate + 5,6,7,8-Tetrahydrofolate => 10-Formyltetrahydrofolate + ADP + phosphate  (cytoplasm)
   Genes: HMPREF0491_RS13065

Genes: HMPREF0491_RS02180, HMPREF0491_RS13435, HMPREF0491_RS03530, HMPREF0491_RS01270, HMPREF0491_RS03460, HMPREF0491_RS00805, HMPREF0491_RS00800, HMPREF0491_RS13065, HMPREF0491_RS01275

Subsystem: Folate Metabolism